One subsystem of 1590.4735 (emmamglass/ProbioticsAndWomensHealth), a genome-scale metabolic model of Lactiplantibacillus plantarum: 8 reactions and 9 genes.
The model file names no subsystems; reactions are grouped by the subsystem or pathway that their identifiers have in BiGG, VMH, KEGG or MetaCyc, so a group may be only a fragment of its pathway.
Gene identifiers with a prefix, such as lps:LPST_C2148, appear to be sequence matches in KEGG and can belong to other species.

1. 1-Deoxy-D-Xylulose-5-Phosphate Synthase, EC 2.2.1.7
   Pyruvate + H+ + Glyceraldehyde3-phosphate → 1-deoxy-D-xylulose5-phosphate + CO2  (cytosol)
   Genes: lps:LPST_C2148

2. Hydroxyethylthiazole Kinase, EC 2.7.1.50
   4-Methyl-5--2-hydroxyethyl-thiazole + ATP ⇌ ADP + H+ + 4-Methyl-5--2-phosphoethyl-thiazole  (cytosol)
   Genes: lpl:lp_0113

3. Tmp-Ppase, EC 2.5.1.3
   4-Methyl-5--2-phosphoethyl-thiazole + 4-Amino-2-methyl-5-diphosphomethylpyrimidine + H+ ⇌ PPi + Thiamine phosphate  (cytosol)
   Genes: lps:LPST_C0094

4. Rxnqt-4191.D, EC 3.1.3.-, 3.1.3.100, 3.1.3.2
   Thiamine phosphate + H2O → Thiamin + Phosphate + H+  (cytosol)
   Genes: lpt:zj316_1684 or llm:llmg_1854 or psuu:Psuf_007680 or lps:LPST_C1285

5. Thiamine Pyrophosphokinase, EC 2.7.6.2
   ATP + Thiamin ⇌ AMP + TPP + H+  (cytosol)
   Genes: lpj:JDM1_1363

6. Thiamin Diphosphate Phosphohydrolase, EC 3.6.1.15
   TPP + H2O ⇌ Phosphate + H+ + Thiamine phosphate  (cytosol)
   Genes: lpt:zj316_1684 or psuu:Psuf_007680 or lps:LPST_C1285

7. Hydroxymethylpyrimidine Kinase (Phosphorylating), EC 2.7.1.49
   Toxopyrimidine + ATP ⇌ ADP + H+ + 4-Amino-5-phosphomethyl-2-methylpyrimidine  (cytosol)
   Genes: lps:LPST_C0093

8. Hydroxymethylpyrimidine Phosphokinase, EC 2.7.4.7
   4-Amino-5-phosphomethyl-2-methylpyrimidine + ATP ⇌ ADP + 4-Amino-2-methyl-5-diphosphomethylpyrimidine  (cytosol)
   Genes: lps:LPST_C0093

Genes: lpt:zj316_1684, llm:llmg_1854, psuu:Psuf_007680, lps:LPST_C1285, lps:LPST_C0094, lps:LPST_C2148, lpl:lp_0113, lpj:JDM1_1363, lps:LPST_C0093

Subsystem: Thiamine metabolism